Beta-alanine metabolism in Staphylococcus aureus HI049B
Subsystem of AGORA2 Staphylococcus aureus HI049B, a genome-scale metabolic model of Staphylococcus aureus HI049B, version 2.01. It holds 4 reactions and 3 genes.

1. Aminobutyraldehyde Dehydrogenase (ABUTD), EC 1.2.1.-, 1.2.1.19, 1.2.1.3
   4-Aminobutanal + H2O + NAD+ → 4-Aminobutanoate + 2 H+ + NADH  (cytosol)
   Genes: SUW_RS12250 or SUW_RS11335

2. 4-Aminobutyraldehyde:nad[c]+ oxidoreductase (ABUTR), EC 1.2.1.3
   4-Aminobutanal + H2O + NADP+ ⇌ 4-Aminobutanoate + 2 H+ + NADPH  (cytosol)
   Genes: SUW_RS11335 or SUW_RS12250

3. Aspartate 1-Decarboxylase (ASP1DC), EC 4.1.1.11, 4.1.1.15
   L-aspartate + H+ → beta-alanine + CO2  (cytosol)
   Genes: 1156996.3.2077.peg

4. Beta-Aminopropion Aldehyde:NAD+ Oxidoreductase (BAMPPALDOX)
   beta-Aminopropion aldehyde + H2O + NAD+ → beta-alanine + 2 H+ + NADH  (cytosol)
   Genes: SUW_RS11335 or SUW_RS12250